Valine, leucine and isoleucine biosynthesis - Bdellovibrio bacteriovorus W
KEGG pathway bbw00290
Organism: Bdellovibrio bacteriovorus W (Prokaryotes > Bacteria > Bdellovibrionota > Bdellovibrio)
Derived from the reference map by orthology, which does not show that the pathway is active here.
Class: Metabolism > Amino acid metabolism

Reactions
* 3-Methyl-2-oxobutanoic acid => L-Valine. L-Valine + 2-Oxoglutarate <=> 3-Methyl-2-oxobutanoic acid + L-Glutamate (R01214, EC 2.6.1.42). Catalysed by branched-chain amino acid aminotransferase: BDW_11905.
* (S)-3-Methyl-2-oxopentanoic acid => L-Isoleucine. L-Isoleucine + 2-Oxoglutarate <=> (S)-3-Methyl-2-oxopentanoic acid + L-Glutamate (R02199, EC 2.6.1.42). Catalysed by branched-chain amino acid aminotransferase: BDW_11905.
* L-Threonine => 2-Oxobutanoate. L-Threonine <=> 2-Oxobutanoate + Ammonia (R00996, EC 4.3.1.19). Catalysed by threonine dehydratase: BDW_03700.
* L-Leucine <=> 4-Methyl-2-oxopentanoate. L-Leucine + 2-Oxoglutarate <=> 4-Methyl-2-oxopentanoate + L-Glutamate (R01090, EC 2.6.1.42). Catalysed by branched-chain amino acid aminotransferase: BDW_11905.
